Pathway: Base excision repair - Bacillus anthracis Ames Ancestor
KEGG pathway bar03410
Organism: Bacillus anthracis Ames Ancestor (Prokaryotes > Bacteria > Bacilli > Bacillus)
Projected from a reference pathway through KEGG orthologs, so not all of it need apply to this organism.
Class: Genetic Information Processing > Replication and repair

Base excision repair (BER) is the predominant DNA damage repair pathway for the processing of small base lesions, derived from oxidation and alkylation damages. BER is normally defined as DNA repair initiated by lesion-specific DNA glycosylases and completed by either of the two sub-pathways: short-patch BER where only one nucleotide is replaced and long-patch BER where 2-13 nucleotides are replaced. Each sub-pathway of BER relies on the formation of protein complexes that assemble at the site of the DNA lesion and facilitate repair in a coordinated fashion. This process of complex formation appears to provide an increase in specificity and efficiency to the BER pathway, thereby facilitating the maintenance of genome integrity by preventing the accumulation of highly toxic repair intermediates.

Genes:
  nth (GBAA_1570): endonuclease III [K10773; EC 3.2.2.-, 4.2.99.18]
  ung (GBAA_5648): uracil-DNA glycosylase [K03648; EC 3.2.2.27]
  mutY (GBAA_0522): A/G-specific adenine glycosylase [K03575; EC 3.2.2.31]
  GBAA_0869: methylpurine-DNA glycosylase family protein [K03652; EC 3.2.2.21]
  mutM (GBAA_4830): formamidopyrimidine-DNA glycosylase [K10563; EC 3.2.2.23, 4.2.99.18]
  alkA (GBAA_3871): DNA-3-methyladenine glycosidase [K01247; EC 3.2.2.21]
  GBAA_1552: uracil-DNA glycosylase family protein [K21929; EC 3.2.2.27]
  exoA (GBAA_3868): exodeoxyribonuclease III [K01142; EC 3.1.11.2]
  nfo (GBAA_4508): deoxyribonuclease IV (phage-T(4)-induced) [K01151; EC 3.1.21.2]
  polA (GBAA_4831): DNA polymerase I [K02335; EC 2.7.7.7]
  recJ (GBAA_4639): single-stranded-DNA-specific exonuclease RecJ [K07462; EC 3.1.-.-]
  ligA (GBAA_0306): DNA ligase, NAD-dependent [K01972; EC 6.5.1.2]
